output_orthofinder_from_UTI89 (PaulineGHG/aucomana): [2Fe-2S] iron-sulfur cluster biosynthesis
Organism: an organism or community that the file does not name
3 reactions and 2 genes.

- L-cysteine + a [cysteine desulfurase]-S-sulfanyl-[disordered-form scaffold protein] complex -> L-alanine + an S-sulfanyl-[cysteine desulfurase]-S-sulfanyl-[disordered-form scaffold protein] complex in the cytosol. cysteine desulfurase, encoded by SF2577.
- L-cysteine + an [L-cysteine desulfurase] -> L-alanine + an S-sulfanyl-[L-cysteine desulfurase] in the cytosol. cysteine desulfurase, encoded by SF2577.
- an S-sulfanyl-[L-cysteine desulfurase] + a [disordered-form [Fe-S] cluster scaffold protein] -> an S-sulfanyl-[cysteine desulfurase]-[disordered-form scaffold protein] complex in the cytosol. SufA scaffold protein for iron-sulfur cluster assembly, encoded by SF1714.